Cardiolipin Biosynthesis CL(20:3(11Z,14Z,17Z)/20:5(5Z,8Z,11Z,14Z,17Z)/18:4(6Z,9Z,12Z,15Z)/20:4(5Z,8Z,11Z,14Z)) (SMP0251784)

Organism: Homo sapiens
Category: Metabolite Pathway / Metabolic

Description
Cardiolipin (CL) is an important component of the inner mitochondrial membrane where it constitutes about 20% of the total lipid composition. It is essential for the optimal function of numerous enzymes that are involved in mitochondrial energy metabolism (Wikipedia). Cardiolipin biosynthesis occurs mainly in the mitochondria, but there also exists an alternative synthesis route for CDP-diacylglycerol that takes place in the endoplasmic reticulum. This second route may supplement this pathway. All membrane-localized enzymes are coloured dark green in the image. First, dihydroxyacetone phosphate (or glycerone phosphate) from glycolysis is used by the cytosolic enzyme glycerol-3-phosphate dehydrogenase [NAD(+)] to synthesize sn-glycerol 3-phosphate. Second, the mitochondrial outer membrane enzyme glycerol-3-phosphate acyltransferase esterifies an acyl-group to the sn-1 position of sn-glycerol 3-phosphate to form 1-acyl-sn-glycerol 3-phosphate (lysophosphatidic acid or LPA). Third, the enzyme 1-acyl-sn-glycerol-3-phosphate acyltransferase converts LPA into phosphatidic acid (PA or 1,2-diacyl-sn-glycerol 3-phosphate) by esterifying an acyl-group to the sn-2 position of the glycerol backbone. PA is then transferred to the inner mitochondrial membrane to continue cardiolipin synthesis. Fourth, magnesium-dependent phosphatidate cytidylyltransferase catalyzes the conversion of PA into CDP-diacylglycerol. Fifth, CDP-diacylglycerol--glycerol-3-phosphate 3-phosphatidyltransferase synthesizes phosphatidylglycerophosphate (PGP). Sixth, phosphatidylglycerophosphatase and protein-tyrosine phosphatase dephosphorylates PGP to form phosphatidylglycerol (PG). Last, cardiolipin synthase catalyzes the synthesis of cardiolipin by transferring a phosphatidyl group from a second CDP-diacylglycerol to PG. It requires a divalent metal cation cofactor.

Reactions among these elements
1. Dihydroxyacetone phosphate + NADH => Glycerol 3-phosphate + NAD; catalyst: Glycerol-3-phosphate dehydrogenase [NAD(+)], cytoplasmic (GPD1)

Proteins
Glycerol-3-phosphate dehydrogenase [NAD(+)], cytoplasmic (GPD1, P21695); 1-Acyl-sn-glycerol-3-phosphate acyltransferase epsilon (AGPAT5, Q9NUQ2); Phosphatidate cytidylyltransferase 2 (CDS2, O95674); CDP-diacylglycerol--glycerol-3-phosphate 3-phosphatidyltransferase, mitochondrial (PGS1, Q32NB8); Phosphatidylglycerophosphatase and protein-tyrosine phosphatase 1 (PTPMT1, Q8WUK0); Cardiolipin synthase (CRLS1, Q9UJA2); Glycerol-3-phosphate acyltransferase

Genes in the diagram
GPAM

Metabolites
Coenzyme A; Cytidine monophosphate; Cytidine triphosphate; Dihydroxyacetone phosphate; Eicosapentaenoyl-CoA; Eicosatrienoyl-CoA; Glycerol 3-phosphate; Hydrogen Ion; NAD; NADH; PG(16:0/16:0); Phosphate; Pyrophosphate; Water

References
PMID 16678169, PMID 21173190, PMID 22409430, PMID 16460752, PMID 24549054, PMID 7772607, PMID 14702039, PMID 17974005